469378.5 (emmamglass/ProbioticsAndWomensHealth): Exchange and demand reactions
Organism: Cryptobacterium curtum DSM 15641
50 reactions.

Boundary reactions, extracellular, both ways: L-Tyrosine; L-Leucine; L-Valine; L-Histidine; Co2+; N2; Folate; Na+; Trithionate; PAN; Nitrate; Pyridoxol; L-Tryptophan; Deoxycytidine; Mn2+; Thiamin; Cl-; Phosphate; Mg; Citrulline; K+; Sulfate; L-Phenylalanine; Adenosine; Ca2+; Nicotinamide; L-Proline; BIOT; L-Methionine; L-Cysteine; Fe2+; Riboflavin; Glucose-1-phosphate; H+; Nitrite; Ubiquinol-8; H2O; L-Alanine; L-Arginine; L-Asparagine; L-Aspartate; L-Glutamine; L-Glutamate; Glycine; L-Isoleucine; L-Lysine; L-Serine; L-Threonine; D-Glucose.
Boundary reactions, cytosol, leaves the system: Biomass.